AGORA2 Pseudomonas stutzeri T13: CoA synthesis
Organism: Pseudomonas stutzeri T13
11 reactions and 11 genes.
Reactions are grouped by the subsystem they have in other AGORA2 strains.

1. 3-methyl-2-oxobutanoate hydroxymethyltransferase (MOHMT), EC 2.1.2.11
   3-methyl-2-oxobutanoate + Water + 5,10-Methylenetetrahydrofolate => 2-Dehydropantoate + 5,6,7,8-Tetrahydrofolate  (cytoplasm)
   Genes: 1210443.6.3081.peg

2. 2-dehydropantoate 2-reductase (DPR), EC 1.1.1.169
   2-Dehydropantoate + proton + Nicotinamide adenine dinucleotide phosphate - reduced => Nicotinamide adenine dinucleotide phosphate + (R)-Pantoate  (cytoplasm)
   Genes: 1210443.6.1842.peg or 1210443.6.3029.peg

3. pantothenate synthase (PANTS), EC 6.3.2.1
   beta-alanine + ATP + (R)-Pantoate => AMP + proton + (R)-Pantothenate + Diphosphate  (cytoplasm)
   Genes: 1210443.6.3080.peg

4. Pantothenate Kinase (PNTK), EC 2.7.1.33
   ATP + (R)-Pantothenate => D-4-Phosphopantothenate + ADP + proton  (cytoplasm)
   Genes: B319_RS0116120

5. Phosphopantothenate-Cysteine Ligase (PPNCL3), EC 6.3.2.-, 6.3.2.5
   D-4-Phosphopantothenate + ATP + L-cysteine => N-((R)-4-Phosphopantothenoyl)-L-cysteine + AMP + proton + Diphosphate  (cytoplasm)
   Genes: B319_RS0104600

6. Phosphopantothenoylcysteine Decarboxylase (PPCDC), EC 4.1.1.36
   N-((R)-4-Phosphopantothenoyl)-L-cysteine + proton => Carbon dioxide + Pantetheine 4-phosphate  (cytoplasm)
   Genes: 1210443.6.929.peg

7. Phosphopantetheine Adenylyltransferase (Ec 2.7.7.3) (PTPAT)
   ATP + proton + Pantetheine 4-phosphate => Dephospho-CoA + Diphosphate  (cytoplasm)
   Genes: 1210443.6.1522_15.peg

8. Dephospho Coenzyme A Kinase (DPCOAK), EC 2.7.1.24
   ATP + Dephospho-CoA => ADP + Coenzyme A + proton  (cytoplasm)
   Genes: 1210443.6.683_12.peg

9. (R)-4-Phosphopantothenate:L-Cysteine Ligase Ec:6.3.2.5 (r0671)
   D-4-Phosphopantothenate + CTP + L-cysteine => N-((R)-4-Phosphopantothenoyl)-L-cysteine + CMP + proton + Diphosphate  (cytoplasm)
   Genes: 1210443.6.929.peg

10. acyl-carrier protein synthase (ACPS1), EC 2.7.8.7
   apoprotein + Coenzyme A => acyl carrier protein + proton + adenosine 3,5-bismonophosphate(4-)  (cytoplasm)
   Genes: B319_RS0114695

11. [acyl-carrier-protein] phosphodiesterase (ACPpds), EC 3.1.4.14
   acyl carrier protein + Water => apoprotein + proton + Pantetheine 4-phosphate  (cytoplasm)
   Genes: B319_RS0102955